One subsystem of Lactobacillus parabuchneri strain FAM23167 (Tjmoutinho/Lactobacillus), a genome-scale metabolic model of Lentilactobacillus parabuchneri: 4 reactions and 7 genes.
The model file names no subsystems; reactions are grouped by the subsystem or pathway that their identifiers have in BiGG, VMH, KEGG or MetaCyc, so a group may be only a fragment of its pathway.

reaction | equation | compartment | EC | gene rule | PMID
2-phenylacetamide amidohydrolase | H2O + H+ + 2-Phenylacetamide <-> NH3 + PACT | cytosol | 3.5.1.4 | 152331_._27_._peg_._1129 | -
acetaldehyde:NAD+ oxidoreductase (CoA-acetylating) | NAD + CoA + Acetaldehyde <-> NADH + Acetyl-CoA + H+ | cytosol | 1.2.1.10 | 152331_._27_._peg_._1190 | -
(S)-3-hydroxyacyl-CoA:NAD+ oxidoreductase | NAD + 4 H+ + (3S)-3-Hydroxyadipyl-CoA <-> NADH + 3-Oxoadipyl-CoA | cytosol | 1.1.1.157, 1.1.1.35 | (152331_._27_._peg_._1033 or 152331_._27_._peg_._1852 or 152331_._27_._peg_._920) or (152331_._27_._peg_._1033 or 152331_._27_._peg_._1852 or 152331_._27_._peg_._920) | -
L-Phenylalanine:2-oxoglutarate aminotransferase | 2-Oxoglutarate + L-Phenylalanine <-> L-Glutamate + Phenylpyruvate | cytosol | 2.6.1.1, 2.6.1.5, 2.6.1.57 | 152331_._27_._peg_._627 or 152331_._27_._peg_._191 | -

Genes: 152331_._27_._peg_._1129, 152331_._27_._peg_._1190, 152331_._27_._peg_._1033, 152331_._27_._peg_._1852, 152331_._27_._peg_._920, 152331_._27_._peg_._627, 152331_._27_._peg_._191

Subsystem: Phenylalanine metabolism